AGORA2 Staphylococcus aureus M0171: Peptide metabolism
Organism: Staphylococcus aureus M0171
18 reactions and 3 genes.

- L-alanyl-L-aspartate + Water ⇌ L-alanine + L-aspartate in the cytosol. Hydrolysis of L-alanyl-L-aspartate (EC 3.4.11.23), encoded by B953_RS16595 or B953_RS11500 or B953_RS14685.
- L-alanyl-L-glutamine + Water ⇌ L-alanine + L-glutamine in the cytosol. Hydrolysis of L-alanyl-L-glutamine (EC 3.4.11.23), encoded by B953_RS16595 or B953_RS11500 or B953_RS14685.
- L-alanyl-L-glutamate + Water ⇌ L-alanine + L-glutamate in the cytosol. Hydrolysis of L-alanyl-L-glutamate (EC 3.4.11.23), encoded by B953_RS16595 or B953_RS11500 or B953_RS14685.
- L-alanylglycine + Water ⇌ L-alanine + Glycine in the cytosol. Hydrolysis of L-alanylglycine (EC 3.4.11.23), encoded by B953_RS16595 or B953_RS11500 or B953_RS14685.
- L-alanyl-L-histidine + Water ⇌ L-alanine + L-histidine in the cytosol. Hydrolysis of L-alanyl-L-histidine (EC 3.4.11.23), encoded by B953_RS16595 or B953_RS11500 or B953_RS14685.
- L-alanyl-L-leucine + Water ⇌ L-alanine + L-leucine in the cytosol. Hydrolysis of L-alanyl-L-leucine (EC 3.4.11.23), encoded by B953_RS16595 or B953_RS11500 or B953_RS14685.
- L-alanyl-L-threonine + Water ⇌ L-alanine + L-threonine in the cytosol. Hydrolysis of L-alanyl-L-threonine (EC 3.4.11.23), encoded by B953_RS16595 or B953_RS11500 or B953_RS14685.
- Water + L-methionyl-L-alanine ⇌ L-alanine + L-methionine in the cytosol. Hydrolysis of L-methionyl-L-alanine (EC 3.4.11.23), encoded by B953_RS16595 or B953_RS11500 or B953_RS14685.
- Glycyl-L-methionine + Water ⇌ Glycine + L-methionine in the cytosol. Hydrolysis of Glycyl-L-methionine (EC 3.4.11.23), encoded by B953_RS16595 or B953_RS11500 or B953_RS14685.
- Glycyl-L-asparagine + Water ⇌ L-asparagine + Glycine in the cytosol. Hydrolysis of Glycyl-L-asparagine (EC 3.4.11.23), encoded by B953_RS16595 or B953_RS11500 or B953_RS14685.
- Glycyl-L-aspartate + Water ⇌ L-aspartate + Glycine in the cytosol. Hydrolysis of Glycyl-L-aspartate (EC 3.4.11.23), encoded by B953_RS16595 or B953_RS11500 or B953_RS14685.
- Glycyl-L-glutamine + Water ⇌ L-glutamine + Glycine in the cytosol. Hydrolysis of Glycyl-L-glutamine (EC 3.4.11.23), encoded by B953_RS16595 or B953_RS11500 or B953_RS14685.
- Glycyl-L-glutamate + Water ⇌ L-glutamate + Glycine in the cytosol. Hydrolysis of Glycyl-L-glutamate (EC 3.4.11.23), encoded by B953_RS16595 or B953_RS11500 or B953_RS14685.
- Glycylleucine + Water ⇌ Glycine + L-leucine in the cytosol. Hydrolysis of Glycylleucine (EC 3.4.11.2), encoded by B953_RS16595 or B953_RS11500 or B953_RS14685.
- Glycylphenylalanine + Water ⇌ Glycine + L-phenylalanine in the cytosol. Hydrolysis of Glycylphenylalanine (EC 3.4.11.2), encoded by B953_RS16595 or B953_RS11500 or B953_RS14685.
- Glycylproline + Water ⇌ Glycine + L-proline in the cytosol. Hydrolysis of Prolylglycine (EC 3.4.13.18), encoded by B953_RS16595 or B953_RS11500 or B953_RS14685.
- Glycyl-L-tyrosine + Water ⇌ Glycine + L-tyrosine in the cytosol. Hydrolysis of Glycyl-L-tyrosine (EC 3.4.11.23), encoded by B953_RS16595 or B953_RS11500 or B953_RS14685.
- Gly-Cys + Water → L-cysteine + Glycine in the cytosol. Gly-Cys aminopeptidase, encoded by B953_RS16595 or B953_RS11500 or B953_RS14685.

Genes: B953_RS16595, B953_RS11500, B953_RS14685